One subsystem of AGORA2 Aggregatibacter segnis ATCC 33393, a genome-scale metabolic model of Aggregatibacter segnis ATCC 33393, version 2.01: 5 reactions and 7 genes.

1. Formate Dehydrogenase, EC 1.2.1.2
   Formate + Nicotinamide adenine dinucleotide → Carbon dioxide + Nicotinamide adenine dinucleotide - reduced  (cytosol)
   Genes: (DQN58_RS07790 or fdnG) or fdxH or fdhD

2. Glyoxylate Oxidase
   glyoxylate + Water + Nicotinamide adenine dinucleotide → 2 proton + Nicotinamide adenine dinucleotide - reduced + oxalate(2-)  (cytosol)
   Genes: DQN58_RS07425

3. Glycolate dehydrogenase (NAD), EC 1.1.1.26
   glyoxylate + proton + Nicotinamide adenine dinucleotide - reduced → glycolate + Nicotinamide adenine dinucleotide  (cytosol)
   Genes: unknown gene and DQN58_RS06455

4. Glycolate Dehydrogenase (NADP), EC 1.1.1.79
   glyoxylate + proton + Nicotinamide adenine dinucleotide phosphate - reduced → glycolate + Nicotinamide adenine dinucleotide phosphate  (cytosol)
   Genes: unknown gene and DQN58_RS06455

5. Phosphoglycolate Phosphatase, EC 3.1.3.18
   2-phosphonatoglycolate(3-) + Water → glycolate + hydrogenphosphate  (cytosol)
   Genes: DQN58_RS02110

Genes: DQN58_RS07790, fdnG, fdxH, fdhD, DQN58_RS07425, DQN58_RS06455, DQN58_RS02110

Subsystem: Glyoxylate and dicarboxylate metabolism